Glutathione metabolism in Salmonella enterica subsp enterica serovar Heidelberg str 41566
Subsystem of AGORA2 Salmonella enterica subsp enterica serovar Heidelberg str 41566, a genome-scale metabolic model of Salmonella enterica subsp enterica serovar Heidelberg str 41566, version 2.01. It holds 13 reactions and 25 genes.

- L-cysteinylglycine + H2O -> L-cysteine + Glycine in the cytosol. Alanyl Aminopeptidase (Cys-Gly) (EC 3.4.11.1, 3.4.11.2, 3.4.11.23, 3.4.13.-, 3.4.13.18), encoded by (SEEH1566_RS35235 or WP_001018214.1) or SEEH1566_RS28060 or SEEH1566_RS46840 or SEEH1566_RS43820 or SEEH1566_RS29290 or (SEEH1566_RS29855 or WP_000133544.1) or (SEEH1566_RS27905 or SEEH1566_RS29290).
- ATP + L-cysteine + L-glutamate -> ADP + gamma-L-Glutamyl-L-cysteine + H+ + phosphate in the cytosol. Gamma-Glutamylcysteine Synthetase (EC 6.3.2.2), encoded by WP_001196908.1 or WP_000611821.1 or SEEH1566_RS37195.
- ATP + gamma-L-Glutamyl-L-cysteine + Glycine -> ADP + Reduced glutathione + H+ + phosphate in the cytosol. Glutathione Synthetase (EC 6.3.2.3), encoded by WP_000593248.1 or SEEH1566_RS26630 or SEEH1566_RS44670.
- 15(S)-HPETE(1-) + 2 Reduced glutathione <-> Oxidized glutathione + H2O + (15S)-15-Hydroxy-5,8,11-cis-13-trans-eicosatetraenoate in the cytosol. Glutathione: 15-HPETE oxidoreductase, encoded by WP_001181565.1 or SEEH1566_RS37645.
- 2 Reduced glutathione + NADP+ <-> Oxidized glutathione + H+ + NADPH in the cytosol. glutathione disulfide reductase (EC 1.8.1.7), encoded by SEEH1566_RS33905.
- 2 Reduced glutathione + Hydrogen peroxide -> Oxidized glutathione + 2 H2O in the cytosol. Glutathione Peroxidase (EC 1.11.1.9), encoded by (SEEH1566_RS37645 or WP_001181565.1) or (WP_001181565.1 or SEEH1566_RS37645).
- (gamma-Glutamylcysteine)n-glycine + Reduced glutathione <-> [Glu(-Cys)]n+1-Gly + Glycine in the cytosol. Glutathione:poly(4-glutamyl-cysteinyl)glycine 4-glutamylcysteinyltransferase, encoded by WP_000805097.1.
- gamma-L-Glutamyl-L-cysteine -> 5-oxoprolinate + L-cysteine in the cytosol. (5-L-Glutamyl)-L-Amino-Acid 5-Glutamyltransferase (Cyclizing) (EC 2.3.2.4), encoded by WP_001219167.1.
- 5-oxoprolinate + ATP + 2 H2O -> ADP + L-glutamate + H+ + phosphate in the cytosol. 5-Oxoproline Amidohydrolase (ATP-Hydrolysing) (Ir) (EC 3.5.2.9), encoded by WP_000105550.1 or SEEH1566_RS26550.
- L-3-Cyanoalanine + L-glutamate + H+ <-> gamma-Glutamyl-beta-cyanoalanine + H2O in the cytosol. (5-Glutamyl)-peptide:amino-acid 5-glutamyltransferase (EC 2.3.2.2), encoded by SEEH1566_RS33685.
- L-3-Cyanoalanine + L-glutamate + 2 H+ -> gamma-Glutamyl-3-aminopropiononitrile + CO2 + H2O in the cytosol. (5-Glutamyl)-peptide:amino-acid 5-glutamyltransferase (EC 2.3.2.2), encoded by SEEH1566_RS33685.
- L-cysteinylglycine + L-glutamate -> Reduced glutathione + H2O in the cytosol. Gamma-glutamyltransferase (EC 2.3.2.2), encoded by SEEH1566_RS33685.
- N1,N8-Bis(glutathionyl)spermidine + Hydroperoxide <-> H2O + ROH + Trypanothione disulfide in the cytosol. trypanothione:hydroperoxide oxidoreductase, encoded by WP_000152297.1 or WP_001068686.1.

Genes: SEEH1566_RS33685, SEEH1566_RS35235, WP_001018214.1, SEEH1566_RS28060, SEEH1566_RS46840, SEEH1566_RS43820, SEEH1566_RS29290, SEEH1566_RS29855, WP_000133544.1, SEEH1566_RS27905, WP_001196908.1, WP_000611821.1, SEEH1566_RS37195, WP_001181565.1, SEEH1566_RS37645, SEEH1566_RS33905, WP_000593248.1, SEEH1566_RS26630, SEEH1566_RS44670, WP_000105550.1, SEEH1566_RS26550, WP_000805097.1, WP_000152297.1, WP_001068686.1, WP_001219167.1